NAD Metabolism in an organism or community that the file does not name
Subsystem of SRR9220460.asm1 (Gibbons-Lab/2021_microbiome_course_data), a genome-scale metabolic model of an organism or community that the file does not name. It holds 5 reactions and 5 genes.
The model file names no subsystems; reactions are grouped by the subsystem or pathway that their identifiers have in BiGG, VMH, KEGG or MetaCyc, so a group may be only a fragment of its pathway.

reaction | equation | compartment | EC | gene rule | PMID
Deamino-NAD+ nucleotidohydrolase | Deamino-NAD+ + H2O -> AMP + 2 H+ + Nicotinate D-ribonucleotide | cytosol | 3.6.1.22, 3.6.1.9 | k141_104_12 | -
5'-nucleotidase | H2O + Nicotinate D-ribonucleotide -> Nicotinate D-ribonucleoside + Phosphate | cytosol | 3.1.3.-, 3.1.3.5 | - | -
Nicotinate-mononucleotide adenylyltransferase | ATP + Deamino-NAD+ + L-Glutamine + H2O -> AMP + L-Glutamate + H+ + NAD+ + Diphosphate | cytosol | 6.3.5.1 | k141_295_18 or k141_80_19 | -
Purine nucleoside phosphorylase | Phosphate + N Ribosylnicotinamide <-> H+ + Nicotinamide + Alpha-D-Ribose 1-phosphate | cytosol | 2.4.2.1 | k141_456_9 | -
NMN synthetase | H+ + Nicotinamide + 5-Phospho-alpha-D-ribose 1-diphosphate -> NMN + Diphosphate | cytosol | 2.4.2.12 | k141_80_27 | -